One subsystem of Dorea longicatena DSM 13814 (cgj-tang/MAMBO_MCMC_run), a genome-scale metabolic model of Dorea longicatena DSM 13814: 61 reactions and 8 genes.
The model file names no subsystems; reactions are grouped by the subsystem or pathway that their identifiers have in BiGG, VMH, KEGG or MetaCyc, so a group may be only a fragment of its pathway.

1. 10-methyl-undecanoyl-ACPmalonyl-[acyl-carrier-protein] C-acyltransferase (decarboxylating), EC 2.3.1.41
   10-methyl-undecanoyl-ACP + H+ + Malonyl-[acyl-carrier protein] -> 12-methyl-3-oxo-tridecanoyl-ACP + acyl carrier protein + CO2  (cytosol)
   Genes: 0000000.0.peg.2012 and 0000000.0.peg.2017

2. 12-methyl-3-oxo-tridecanoyl-ACPNADP+ oxidoreductase, EC 1.1.1.100
   12-methyl-3-oxo-tridecanoyl-ACP + H+ + NADPH <-> 12-methyl-3-hydroxy-tridecanoyl-ACP + NADP+  (cytosol)
   Genes: 0000000.0.peg.2016 or 0000000.0.peg.2058 or 0000000.0.peg.2529 or 0000000.0.peg.337

3. 12-methyl-3-hydroxy-tridecanoyl-ACP hydro-lyase, EC 4.2.1.59
   12-methyl-3-hydroxy-tridecanoyl-ACP -> 12-methyl-trans-tridec-2-enoyl-ACP + H2O  (cytosol)
   Genes: 0000000.0.peg.2019

4. 10-methyl-dodecanoyl-ACPmalonyl-[acyl-carrier-protein] C-acyltransferase (decarboxylating), EC 2.3.1.41
   10-methyl-dodecanoyl-ACP + H+ + Malonyl-[acyl-carrier protein] -> 12-methyl-3-oxo-tetra-decanoyl-ACP + acyl carrier protein + CO2  (cytosol)
   Genes: 0000000.0.peg.2012 and 0000000.0.peg.2017

5. 12-methyl-3-oxo-tetra-decanoyl-ACPNADP+ oxidoreductase, EC 1.1.1.100
   12-methyl-3-oxo-tetra-decanoyl-ACP + H+ + NADPH <-> 12-methyl-3-hydroxy-tetra-decanoyl-ACP + NADP+  (cytosol)
   Genes: 0000000.0.peg.2016 or 0000000.0.peg.2058 or 0000000.0.peg.2529 or 0000000.0.peg.337

6. 12-methyl-3-hydroxy-tetra-decanoyl-ACP hydro-lyase, EC 4.2.1.59
   12-methyl-3-hydroxy-tetra-decanoyl-ACP -> 12-methyl-trans-tetra-dec-2-enoyl-ACP + H2O  (cytosol)
   Genes: 0000000.0.peg.2019

7. 11-methyl-dodecanoyl-ACPmalonyl-[acyl-carrier-protein] C-acyltransferase (decarboxylating), EC 2.3.1.41
   11-methyl-dodecanoyl-ACP + H+ + Malonyl-[acyl-carrier protein] -> 13-methyl-3-oxo-tetra-decanoyl-ACP + acyl carrier protein + CO2  (cytosol)
   Genes: 0000000.0.peg.2012 and 0000000.0.peg.2017

8. 13-methyl-3-oxo-tetra-decanoyl-ACPNADP+ oxidoreductase, EC 1.1.1.100
   13-methyl-3-oxo-tetra-decanoyl-ACP + H+ + NADPH <-> 13-methyl-3-hydroxy-tetra-decanoyl-ACP + NADP+  (cytosol)
   Genes: 0000000.0.peg.2016 or 0000000.0.peg.2058 or 0000000.0.peg.2529 or 0000000.0.peg.337

9. 13-methyl-3-hydroxy-tetra-decanoyl-ACP hydro-lyase, EC 4.2.1.59
   13-methyl-3-hydroxy-tetra-decanoyl-ACP -> 13-methyl-trans-tetra-dec-2-enoyl-ACP + H2O  (cytosol)
   Genes: 0000000.0.peg.2019

10. 12-methyl-tridecanoyl-ACPmalonyl-[acyl-carrier-protein] C-acyltransferase (decarboxylating), EC 2.3.1.41
   12-methyl-tridecanoyl-ACP + H+ + Malonyl-[acyl-carrier protein] -> 14-methyl-3-oxo-pentadecanoyl-ACP + acyl carrier protein + CO2  (cytosol)
   Genes: 0000000.0.peg.2012 and 0000000.0.peg.2017

11. 14-methyl-3-oxo-pentadecanoyl-ACPNADP+ oxidoreductase, EC 1.1.1.100
   14-methyl-3-oxo-pentadecanoyl-ACP + H+ + NADPH <-> 14-methyl-3-hydroxy-pentadecanoyl-ACP + NADP+  (cytosol)
   Genes: 0000000.0.peg.2016 or 0000000.0.peg.2058 or 0000000.0.peg.2529 or 0000000.0.peg.337

12. 14-methyl-3-hydroxy-pentadecanoyl-ACP hydro-lyase, EC 4.2.1.59
   14-methyl-3-hydroxy-pentadecanoyl-ACP -> 14-methyl-trans-pentadec-2-enoyl-ACP + H2O  (cytosol)
   Genes: 0000000.0.peg.2019

13. 12-methyl-tetra-decanoyl-ACPmalonyl-[acyl-carrier-protein] C-acyltransferase (decarboxylating), EC 2.3.1.41
   12-methyl-tetra-decanoyl-ACP + H+ + Malonyl-[acyl-carrier protein] -> 14-methyl-3-oxo-hexa-decanoyl-ACP + acyl carrier protein + CO2  (cytosol)
   Genes: 0000000.0.peg.2012 and 0000000.0.peg.2017

14. 14-methyl-3-oxo-hexa-decanoyl-ACPNADP+ oxidoreductase, EC 1.1.1.100
   14-methyl-3-oxo-hexa-decanoyl-ACP + H+ + NADPH <-> 14-methyl-3-hydroxy-hexa-decanoyl-ACP + NADP+  (cytosol)
   Genes: 0000000.0.peg.2016 or 0000000.0.peg.2058 or 0000000.0.peg.2529 or 0000000.0.peg.337

15. 14-methyl-3-hydroxy-hexa-decanoyl-ACP hydro-lyase, EC 4.2.1.59
   14-methyl-3-hydroxy-hexa-decanoyl-ACP -> 14-methyl-trans-hexa-dec-2-enoyl-ACP + H2O  (cytosol)
   Genes: 0000000.0.peg.2019

16. 13-methyl-tetra-decanoyl-ACPmalonyl-[acyl-carrier-protein] C-acyltransferase (decarboxylating), EC 2.3.1.41
   13-methyl-tetra-decanoyl-ACP + H+ + Malonyl-[acyl-carrier protein] -> 15-methyl-3-oxo-hexa-decanoyl-ACP + acyl carrier protein + CO2  (cytosol)
   Genes: 0000000.0.peg.2012 and 0000000.0.peg.2017

17. 15-methyl-3-oxo-hexa-decanoyl-ACPNADP+ oxidoreductase, EC 1.1.1.100
   15-methyl-3-oxo-hexa-decanoyl-ACP + H+ + NADPH <-> 15-methyl-3-hydroxy-hexa-decanoyl-ACP + NADP+  (cytosol)
   Genes: 0000000.0.peg.2016 or 0000000.0.peg.2058 or 0000000.0.peg.2529 or 0000000.0.peg.337

18. 15-methyl-3-hydroxy-hexa-decanoyl-ACP hydro-lyase, EC 4.2.1.59
   15-methyl-3-hydroxy-hexa-decanoyl-ACP -> 15-methyl-trans-hexa-dec-2-enoyl-ACP + H2O  (cytosol)
   Genes: 0000000.0.peg.2019

19. 2-methylpropionyl-ACPmalonyl-[acyl-carrier-protein] C-acyltransferase (decarboxylating), EC 2.3.1.41
   2-methylpropionyl-ACP,isobutyryl-ACP + H+ + Malonyl-[acyl-carrier protein] -> 4-methyl-3-oxo-pentanoyl-ACP + acyl carrier protein + CO2  (cytosol)
   Genes: 0000000.0.peg.2012 and 0000000.0.peg.2017

20. 4-methyl-3-oxo-pentanoyl-ACPNADP+ oxidoreductase, EC 1.1.1.100
   4-methyl-3-oxo-pentanoyl-ACP + H+ + NADPH <-> 4-methyl-3-hydroxy-pentanoyl-ACP + NADP+  (cytosol)
   Genes: 0000000.0.peg.2016 or 0000000.0.peg.2058 or 0000000.0.peg.2529 or 0000000.0.peg.337

21. 4-methyl-3-hydroxy-pentanoyl-ACP hydro-lyase, EC 4.2.1.59
   4-methyl-3-hydroxy-pentanoyl-ACP -> 4-methyl-trans-pent-2-enoyl-ACP + H2O  (cytosol)
   Genes: 0000000.0.peg.2019

22. 3-methylbutanoyl-ACPmalonyl-[acyl-carrier-protein] C-acyltransferase (decarboxylating), EC 2.3.1.41
   3-methylbutanoyl-ACP,isovaleryl-ACP + H+ + Malonyl-[acyl-carrier protein] -> 5-methyl-3-oxo-hexanoyl-ACP + acyl carrier protein + CO2  (cytosol)
   Genes: 0000000.0.peg.2012 and 0000000.0.peg.2017

23. 5-methyl-3-oxo-hexanoyl-ACPNADP+ oxidoreductase, EC 1.1.1.100
   5-methyl-3-oxo-hexanoyl-ACP + H+ + NADPH <-> 5-methyl-3-hydroxy-hexanoyl-ACP + NADP+  (cytosol)
   Genes: 0000000.0.peg.2016 or 0000000.0.peg.2058 or 0000000.0.peg.2529 or 0000000.0.peg.337

24. 5-methyl-3-hydroxy-hexanoyl-ACP hydro-lyase, EC 4.2.1.59
   5-methyl-3-hydroxy-hexanoyl-ACP -> 5-methyl-trans-hex-2-enoyl-ACP + H2O  (cytosol)
   Genes: 0000000.0.peg.2019

25. 4-methyl-3-oxo-hexanoyl-ACPmalonyl-[acyl-carrier-protein] C-acyltransferase (decarboxylating), EC 2.3.1.41
   2-methylbutanoyl-ACP,2-methylbutyryl-ACP + H+ + Malonyl-[acyl-carrier protein] -> 4-methyl-3-oxo-hexanoyl-ACP + acyl carrier protein + CO2  (cytosol)
   Genes: 0000000.0.peg.2012 and 0000000.0.peg.2017

26. 4-methyl-3-oxo-hexanoyl-ACPNADP+ oxidoreductase, EC 1.1.1.100
   4-methyl-3-oxo-hexanoyl-ACP + H+ + NADPH <-> 4-methyl-3-hydroxy-hexanoyl-ACP + NADP+  (cytosol)
   Genes: 0000000.0.peg.2016 or 0000000.0.peg.2058 or 0000000.0.peg.2529 or 0000000.0.peg.337

27. 4-methyl-3-hydroxy-hexanoyl-ACP hydro-lyase, EC 4.2.1.59
   4-methyl-3-hydroxy-hexanoyl-ACP -> 4-methyl-trans-hex-2-enoyl-ACP + H2O  (cytosol)
   Genes: 0000000.0.peg.2019

28. 4-methyl-pentanoyl-ACPmalonyl-[acyl-carrier-protein] C-acyltransferase (decarboxylating), EC 2.3.1.41
   4-methyl-pentanoyl-ACP + H+ + Malonyl-[acyl-carrier protein] -> 6-methyl-3-oxo-heptanoyl-ACP + acyl carrier protein + CO2  (cytosol)
   Genes: 0000000.0.peg.2012 and 0000000.0.peg.2017

29. 6-methyl-3-oxo-heptanoyl-ACPNADP+ oxidoreductase, EC 1.1.1.100
   6-methyl-3-oxo-heptanoyl-ACP + H+ + NADPH <-> 6-methyl-3-hydroxy-heptanoyl-ACP + NADP+  (cytosol)
   Genes: 0000000.0.peg.2016 or 0000000.0.peg.2058 or 0000000.0.peg.2529 or 0000000.0.peg.337

30. 6-methyl-3-hydroxy-heptanoyl-ACP hydro-lyase, EC 4.2.1.59
   6-methyl-3-hydroxy-heptanoyl-ACP -> 6-methyl-trans-hept-2-enoyl-ACP + H2O  (cytosol)
   Genes: 0000000.0.peg.2019

31. 4-methyl-hexanoyl-ACPmalonyl-[acyl-carrier-protein] C-acyltransferase (decarboxylating), EC 2.3.1.41
   4-methyl-hexanoyl-ACP + H+ + Malonyl-[acyl-carrier protein] -> 6-methyl-3-oxo-octanoyl-ACP + acyl carrier protein + CO2  (cytosol)
   Genes: 0000000.0.peg.2012 and 0000000.0.peg.2017

32. 6-methyl-3-oxo-octanoyl-ACPNADP+ oxidoreductase, EC 1.1.1.100
   6-methyl-3-oxo-octanoyl-ACP + H+ + NADPH <-> 6-methyl-3-hydroxy-octanoyl-ACP + NADP+  (cytosol)
   Genes: 0000000.0.peg.2016 or 0000000.0.peg.2058 or 0000000.0.peg.2529 or 0000000.0.peg.337

33. 6-methyl-3-hydroxy-octanoyl-ACP hydro-lyase, EC 4.2.1.59
   6-methyl-3-hydroxy-octanoyl-ACP -> 6-methyl-trans-oct-2-enoyl-ACP + H2O  (cytosol)
   Genes: 0000000.0.peg.2019

34. 5-methyl-hexanoyl-ACPmalonyl-[acyl-carrier-protein] C-acyltransferase (decarboxylating), EC 2.3.1.41
   5-methyl-hexanoyl-ACP + H+ + Malonyl-[acyl-carrier protein] -> 7-methyl-3-oxo-octanoyl-ACP + acyl carrier protein + CO2  (cytosol)
   Genes: 0000000.0.peg.2012 and 0000000.0.peg.2017

35. 7-methyl-3-oxo-octanoyl-ACPNADP+ oxidoreductase, EC 1.1.1.100
   7-methyl-3-oxo-octanoyl-ACP + H+ + NADPH <-> 7-methyl-3-hydroxy-octanoyl-ACP + NADP+  (cytosol)
   Genes: 0000000.0.peg.2016 or 0000000.0.peg.2058 or 0000000.0.peg.2529 or 0000000.0.peg.337

36. 7-methyl-3-hydroxy-octanoyl-ACP hydro-lyase, EC 4.2.1.59
   7-methyl-3-hydroxy-octanoyl-ACP -> 7-methyl-trans-oct-2-enoyl-ACP + H2O  (cytosol)
   Genes: 0000000.0.peg.2019

37. 6-methyl-heptanoyl-ACPmalonyl-[acyl-carrier-protein] C-acyltransferase (decarboxylating), EC 2.3.1.41
   6-methyl-heptanoyl-ACP + H+ + Malonyl-[acyl-carrier protein] -> 8-methyl-3-oxo-nonanoyl-ACP + acyl carrier protein + CO2  (cytosol)
   Genes: 0000000.0.peg.2012 and 0000000.0.peg.2017

38. 8-methyl-3-oxo-nonanoyl-ACPNADP+ oxidoreductase, EC 1.1.1.100
   8-methyl-3-oxo-nonanoyl-ACP + H+ + NADPH <-> 8-methyl-3-hydroxy-nonanoyl-ACP + NADP+  (cytosol)
   Genes: 0000000.0.peg.2016 or 0000000.0.peg.2058 or 0000000.0.peg.2529 or 0000000.0.peg.337

39. 8-methyl-3-hydroxy-nonanoyl-ACP hydro-lyase, EC 4.2.1.59
   8-methyl-3-hydroxy-nonanoyl-ACP -> 8-methyl-trans-non-2-enoyl-ACP + H2O  (cytosol)
   Genes: 0000000.0.peg.2019

40. 6-methyl-octanoyl-ACPmalonyl-[acyl-carrier-protein] C-acyltransferase (decarboxylating), EC 2.3.1.41
   6-methyl-octanoyl-ACP + H+ + Malonyl-[acyl-carrier protein] -> 8-methyl-3-oxo-decanoyl-ACP + acyl carrier protein + CO2  (cytosol)
   Genes: 0000000.0.peg.2012 and 0000000.0.peg.2017

41. 8-methyl-3-oxo-decanoyl-ACPNADP+ oxidoreductase, EC 1.1.1.100
   8-methyl-3-oxo-decanoyl-ACP + H+ + NADPH <-> 8-methyl-3-hydroxy-decanoyl-ACP + NADP+  (cytosol)
   Genes: 0000000.0.peg.2016 or 0000000.0.peg.2058 or 0000000.0.peg.2529 or 0000000.0.peg.337

42. 8-methyl-3-hydroxy-decanoyl-ACP hydro-lyase, EC 4.2.1.59
   8-methyl-3-hydroxy-decanoyl-ACP -> 8-methyl-trans-dec-2-enoyl-ACP + H2O  (cytosol)
   Genes: 0000000.0.peg.2019

43. 7-methyl-octanoyl-ACPmalonyl-[acyl-carrier-protein] C-acyltransferase (decarboxylating), EC 2.3.1.41
   7-methyl-octanoyl-ACP + H+ + Malonyl-[acyl-carrier protein] -> 9-methyl-3-oxo-decanoyl-ACP + acyl carrier protein + CO2  (cytosol)
   Genes: 0000000.0.peg.2012 and 0000000.0.peg.2017

44. 9-methyl-3-oxo-decanoyl-ACPNADP+ oxidoreductase, EC 1.1.1.100
   9-methyl-3-oxo-decanoyl-ACP + H+ + NADPH <-> 9-methyl-3-hydroxy-decanoyl-ACP + NADP+  (cytosol)
   Genes: 0000000.0.peg.2016 or 0000000.0.peg.2058 or 0000000.0.peg.2529 or 0000000.0.peg.337

45. 9-methyl-3-hydroxy-decanoyl-ACP hydro-lyase, EC 4.2.1.59
   9-methyl-3-hydroxy-decanoyl-ACP -> 9-methyl-trans-dec-2-enoyl-ACP + H2O  (cytosol)
   Genes: 0000000.0.peg.2019

46. 8-methyl-decanoyl-ACPmalonyl-[acyl-carrier-protein] C-acyltransferase (decarboxylating), EC 2.3.1.41
   8-methyl-decanoyl-ACP + H+ + Malonyl-[acyl-carrier protein] -> 10-methyl-3-oxo-dodecanoyl-ACP + acyl carrier protein + CO2  (cytosol)
   Genes: 0000000.0.peg.2012 and 0000000.0.peg.2017

47. 10-methyl-3-oxo-dodecanoyl-ACPNADP+ oxidoreductase, EC 1.1.1.100
   10-methyl-3-oxo-dodecanoyl-ACP + H+ + NADPH <-> 10-methyl-3-hydroxy-dodecanoyl-ACP + NADP+  (cytosol)
   Genes: 0000000.0.peg.2016 or 0000000.0.peg.2058 or 0000000.0.peg.2529 or 0000000.0.peg.337

48. 10-methyl-3-hydroxy-dodecanoyl-ACP hydro-lyase, EC 4.2.1.59
   10-methyl-3-hydroxy-dodecanoyl-ACP -> 10-methyl-trans-dodec-2-enoyl-ACP + H2O  (cytosol)
   Genes: 0000000.0.peg.2019

49. 8-methyl-nonanoyl-ACPmalonyl-[acyl-carrier-protein] C-acyltransferase (decarboxylating), EC 2.3.1.41
   8-methyl-nonanoyl-ACP + H+ + Malonyl-[acyl-carrier protein] -> 10-methyl-3-oxo-undecanoyl-ACP + acyl carrier protein + CO2  (cytosol)
   Genes: 0000000.0.peg.2012 and 0000000.0.peg.2017

50. 10-methyl-3-oxo-undecanoyl-ACPNADP+ oxidoreductase, EC 1.1.1.100
   10-methyl-3-oxo-undecanoyl-ACP + H+ + NADPH <-> 10-methyl-3-hydroxy-undecanoyl-ACP + NADP+  (cytosol)
   Genes: 0000000.0.peg.2016 or 0000000.0.peg.2058 or 0000000.0.peg.2529 or 0000000.0.peg.337

51. 10-methyl-3-hydroxy-undecanoyl-ACP hydro-lyase, EC 4.2.1.59
   10-methyl-3-hydroxy-undecanoyl-ACP -> 10-methyl-trans-undec-2-enoyl-ACP + H2O  (cytosol)
   Genes: 0000000.0.peg.2019

52. 9-methyl-decanoyl-ACPmalonyl-[acyl-carrier-protein] C-acyltransferase (decarboxylating), EC 2.3.1.41
   9-methyl-decanoyl-ACP + H+ + Malonyl-[acyl-carrier protein] -> 11-methyl-3-oxo-dodecanoyl-ACP + acyl carrier protein + CO2  (cytosol)
   Genes: 0000000.0.peg.2012 and 0000000.0.peg.2017

53. 11-methyl-3-oxo-dodecanoyl-ACPNADP+ oxidoreductase, EC 1.1.1.100
   11-methyl-3-oxo-dodecanoyl-ACP + H+ + NADPH <-> 11-methyl-3-hydroxy-dodecanoyl-ACP + NADP+  (cytosol)
   Genes: 0000000.0.peg.2016 or 0000000.0.peg.2058 or 0000000.0.peg.2529 or 0000000.0.peg.337

54. 11-methyl-3-hydroxy-dodecanoyl-ACP hydro-lyase, EC 4.2.1.59
   11-methyl-3-hydroxy-dodecanoyl-ACP -> 11-methyl-trans-dodec-2-enoyl-ACP + H2O  (cytosol)
   Genes: 0000000.0.peg.2019

55. fatty-acid--CoA ligase (ANTEISO15), EC 6.2.1.3
   ATP + CoA + Fatty acid (Anteiso-C15:0) <-> fa4coa,Anteiso-C15:0 CoA Anteisopentadecanoyl-CoA + AMP + Diphosphate  (cytosol)
   Genes: 0000000.0.peg.30

56. fatty-acid--CoA ligase (ANTEISO17), EC 6.2.1.3
   ATP + CoA + Fatty acid (Anteiso-C17:0) <-> fa12coa,Anteiso-C17:0 CoA Anteisoheptadecanoyl-CoA + AMP + Diphosphate  (cytosol)
   Genes: 0000000.0.peg.30

57. fatty-acid--CoA ligase (ISO14), EC 6.2.1.3
   ATP + CoA + Fatty acid (Iso-C14:0) <-> AMP + fa1coa,Iso-C14:0 CoA Isotetradecanoyl-CoA + Diphosphate  (cytosol)
   Genes: 0000000.0.peg.30

58. fatty-acid--CoA ligase (ISO15), EC 6.2.1.3
   ATP + CoA + Fatty acid (Iso-C15:0) <-> AMP + fa3coa,Iso-C15:0 CoA Isopentadecanoyl-CoA + Diphosphate  (cytosol)
   Genes: 0000000.0.peg.30

59. fatty-acid--CoA ligase (ISO16), EC 6.2.1.3
   ATP + CoA + Fatty acid (iso-C16:0) <-> AMP + fa6coa,Iso-C16:0 CoA Isohexadecanoyl-CoA + Diphosphate  (cytosol)
   Genes: 0000000.0.peg.30

60. fatty-acid--CoA ligase (ISO17), EC 6.2.1.3
   ATP + CoA + Fatty acid (Iso-C17:0) <-> AMP + fa11coa, Iso-C17:0 CoA Isoheptadecanoyl-CoA + Diphosphate  (cytosol)
   Genes: 0000000.0.peg.30

61. 3-hydroxy-palmetoyl-ACP synthesis, EC 2.3.1.41
   2 H+ + Malonyl-[acyl-carrier protein] + Myristoyl-ACP (n-C14:0ACP) + NADPH -> R-3-hydroxypalmitoyl-[acyl-carrier protein] + acyl carrier protein + CO2 + NADP+  (cytosol)

Subsystem: Fatty acid synthesis